Cardiolipin Biosynthesis CL(13:0/16:0/a-17:0/21:0) (SMP0195111)

Organism: Homo sapiens
Category: Metabolite Pathway / Metabolic

Description
Cardiolipin (CL) is an important component of the inner mitochondrial membrane where it constitutes about 20% of the total lipid composition. It is essential for the optimal function of numerous enzymes that are involved in mitochondrial energy metabolism (Wikipedia). Cardiolipin biosynthesis occurs mainly in the mitochondria, but there also exists an alternative synthesis route for CDP-diacylglycerol that takes place in the endoplasmic reticulum. This second route may supplement this pathway. All membrane-localized enzymes are coloured dark green in the image. First, dihydroxyacetone phosphate (or glycerone phosphate) from glycolysis is used by the cytosolic enzyme glycerol-3-phosphate dehydrogenase [NAD(+)] to synthesize sn-glycerol 3-phosphate. Second, the mitochondrial outer membrane enzyme glycerol-3-phosphate acyltransferase esterifies an acyl-group to the sn-1 position of sn-glycerol 3-phosphate to form 1-acyl-sn-glycerol 3-phosphate (lysophosphatidic acid or LPA). Third, the enzyme 1-acyl-sn-glycerol-3-phosphate acyltransferase converts LPA into phosphatidic acid (PA or 1,2-diacyl-sn-glycerol 3-phosphate) by esterifying an acyl-group to the sn-2 position of the glycerol backbone. PA is then transferred to the inner mitochondrial membrane to continue cardiolipin synthesis. Fourth, magnesium-dependent phosphatidate cytidylyltransferase catalyzes the conversion of PA into CDP-diacylglycerol. Fifth, CDP-diacylglycerol--glycerol-3-phosphate 3-phosphatidyltransferase synthesizes phosphatidylglycerophosphate (PGP). Sixth, phosphatidylglycerophosphatase and protein-tyrosine phosphatase dephosphorylates PGP to form phosphatidylglycerol (PG). Last, cardiolipin synthase catalyzes the synthesis of cardiolipin by transferring a phosphatidyl group from a second CDP-diacylglycerol to PG. It requires a divalent metal cation cofactor.

References
PMID 16678169, PMID 21173190, PMID 22409430, PMID 16460752, PMID 24549054, PMID 7772607, PMID 14702039, PMID 17974005